bsubtilis (hollowjellyfish0405/GEM-Analysis-gapseq-AlphaGEM-Zebrafish): 4-amino-2-methyl-5-diphosphomethylpyrimidine biosynthesis II
Organism: an organism or community that the file does not name
4 reactions and 2 genes.

1. ATP:pyridoxal 5'-phosphotransferase (rxn00124_c0), EC 2.7.1.35
   ATP + Pyridoxal → H+ + ADP + Pyridoxal phosphate  (cytosol)
   Genes: sp_P39610_P39610

2. ATP:pyridoxine 5'-phosphotransferase (rxn01396_c0), EC 2.7.1.35
   ATP + Pyridoxol → H+ + ADP + Pyridoxine phosphate  (cytosol)
   Genes: sp_P39610_P39610

3. ATP:pyridoxal 5'-phosphotransferase (rxn01807_c0), EC 2.7.1.35
   ATP + PM → H+ + ADP + Pyridoxamine phosphate  (cytosol)
   Genes: sp_P39610_P39610

4. ATP:4-amino-2-methyl-5-phosphomethylpyrimidine phosphotransferase (rxn03108_c0), EC 2.7.4.7
   H+ + ATP + 4-Amino-5-phosphomethyl-2-methylpyrimidine ⇌ ADP + 4-Amino-2-methyl-5-diphosphomethylpyrimidine  (cytosol)
   Genes: sp_O31620_O31620 or sp_P39610_P39610

Genes: sp_P39610_P39610, sp_O31620_O31620